Novobiocin biosynthesis in Bacillus subtilis subsp. spizizenii (strain ATCC 23059 / NRRL B-14472 / W23)
Subsystem of Path2Models BMID000000141206, a genome-scale metabolic model of Bacillus subtilis subsp. spizizenii (strain ATCC 23059 / NRRL B-14472 / W23). It holds 2 reactions and 4 genes.
The model assigns no subsystems; reactions are grouped by the KEGG pathway of their KEGG reaction, so a group may be only a fragment of its pathway. Arrows are two-way because the pipeline did not curate directions.

reaction | equation | compartment | EC | gene rule | PMID
MNXR32524_i: L-tyrosine:2-oxoglutarate aminotransferase | 2-oxoglutarate + L-tyrosine zwitterion <=> 3-(4-hydroxyphenyl)pyruvate + L-glutamate | intracellular | 2.6.1.1, 2.6.1.5, 2.6.1.57, 2.6.1.9 | BSUW23_04840 or BSUW23_10970 or BSUW23_11095 | -
MNXR4402_i: Prephenate:NAD+ oxidoreductase(decarboxylating) | prephenate + NAD(+) <=> NADH(2-) + CO(2) + 3-(4-hydroxyphenyl)pyruvate | intracellular | 1.3.1.12, 1.3.1.43, 1.3.1.52 | BSUW23_11090 | -

Genes: BSUW23_04840, BSUW23_10970, BSUW23_11095, BSUW23_11090